KBase model GCF_000784965.1: Glutathione metabolism
Organism: Pantoea sp. PSNIH2
6 reactions and 12 genes.
The model file names no subsystems; reactions are grouped by the subsystem or pathway that their identifiers have in BiGG, VMH, KEGG or MetaCyc, so a group may be only a fragment of its pathway.

1. gamma-L-Glutamyl-L-cysteine:glycine ligase (ADP-forming), EC 6.3.2.3
   ATP + Glycine + gamma-Glutamylcysteine → ADP + Phosphate + GSH + H+  (cytosol)
   Genes: PSNIH2_RS01695

2. Glutathione:hydrogen-peroxide oxidoreductase, EC 1.11.1.9
   H2O2 + 2 GSH → 2 H2O + Oxidized glutathione  (cytosol)
   Genes: PSNIH2_RS08855

3. glutathione:NADP+ oxidoreductase, EC 1.6.4.2, 1.8.1.7
   NADP + 2 GSH ⇌ NADPH + H+ + Oxidized glutathione  (cytosol)
   Genes: PSNIH2_RS18345

4. glutathione gamma-glutamylaminopeptidase, EC 2.3.2.2, 3.4.19.13
   H2O + GSH ⇌ L-Glutamate + Cys-Gly  (cytosol)
   Genes: PSNIH2_RS18695 and PSNIH2_RS13765

5. L-Glutamate:L-cysteine gamma-ligase (ADP-forming), EC 6.3.2.2
   ATP + L-Glutamate + L-Cysteine → ADP + Phosphate + H+ + gamma-Glutamylcysteine  (cytosol)
   Genes: PSNIH2_RS02585

6. L-cysteinylglycine dipeptidase, EC 3.4.11.1, 3.4.11.2, 3.4.11.23
   H2O + Cys-Gly ⇌ Glycine + L-Cysteine  (cytosol)
   Genes: PSNIH2_RS14030 or PSNIH2_RS15650 or PSNIH2_RS10925 or PSNIH2_RS13620 or PSNIH2_RS11345 or PSNIH2_RS03190 or PSNIH2_RS11345